One subsystem of Path2Models BMID000000141804, a genome-scale metabolic model of Sulfurimonas autotrophica (strain ATCC BAA-671 / DSM 16294 / JCM 11897 / OK10): 1 reaction and 2 genes.
The model assigns no subsystems; reactions are grouped by the KEGG pathway of their KEGG reaction, so a group may be only a fragment of its pathway. Arrows are two-way because the pipeline did not curate directions.

- H2O + dTDP-4-dehydro-6-deoxy-alpha-D-glucose <=> dTDP-alpha-D-glucose in the intracellular. dTDPglucose 4,6-hydro-lyase (EC 4.2.1.46), encoded by Saut_0260 or MetaCyc_GH0V_266_MONOMER.

Subsystem: Biosynthesis of vancomycin group antibiotics